Organism: Rattus norvegicus
Category: Metabolic

## Reactions
1. NADH + Dihydroxyacetone phosphate + Hydrogen Ion => NAD + Glycerol 3-phosphate; catalyst: Glycerol-3-phosphate dehydrogenase [NAD(+)], cytoplasmic (Gpd1l)
2. Oleoyl-CoA + Glycerol 3-phosphate => Coenzyme A + LPA(18:1(9Z)/0:0); catalyst: Glycerol-3-phosphate acyltransferase 2, mitochondrial (Gpat2)
3. Transport: LPA(18:1(9Z)/0:0) [Mitochondrial Outer Membrane] => LPA(18:1(9Z)/0:0) [Endoplasmic Reticulum Membrane]
4. LPA(18:1(9Z)/0:0) + Arachidonyl-CoA => Coenzyme A + PA(18:1(9Z)/20:4(5Z,8Z,11Z,14Z)); catalyst: 1-acylglycerol-3-phosphate O-acyltransferase 1
5. PA(18:1(9Z)/20:4(5Z,8Z,11Z,14Z)) + Water => DG(18:1(9Z)/20:4(5Z,8Z,11Z,14Z)/0:0) + Phosphate; catalyst: Lipin 2
6. Clupanodonoyl-CoA + DG(18:1(9Z)/20:4(5Z,8Z,11Z,14Z)/0:0) => Coenzyme A + TG(18:1(9Z)/20:4(5Z,8Z,11Z,14Z)/22:5(7Z,10Z,13Z,16Z,19Z)); catalyst: Diacylglycerol O-acyltransferase (Dgat1)

## Linked pathways
Glycolysis via Dihydroxyacetone phosphate

## Proteins
Glycerol-3-phosphate dehydrogenase [NAD(+)] (Gpd1l, D3ZAP9); Glycerol-3-phosphate acyltransferase 2, mitochondrial (Gpat2, D3ZI76); 1-acylglycerol-3-phosphate O-acyltransferase 1; Lipin 2; Diacylglycerol O-acyltransferase 1 (Dgat1, Q9ERM3)

## Metabolites
Arachidonyl-CoA; Clupanodonoyl-CoA; Coenzyme A; DG(18:1(9Z)/20:4(5Z,8Z,11Z,14Z)/0:0); Dihydroxyacetone phosphate; Glycerol 3-phosphate; Hydrogen Ion; LPA(18:1(9Z)/0:0); NAD; NADH; Oleoyl-CoA; PA(18:1(9Z)/20:4(5Z,8Z,11Z,14Z)); Phosphate; TG(18:1(9Z)/20:4(5Z,8Z,11Z,14Z)/22:5(7Z,10Z,13Z,16Z,19Z)); Water

## Summary
A triglyceride (TG, triacylglycerol, TAG, or triacylglyceride) is an ester derived from glycerol and three fatty acids. Triglycerides are the main constituents of body fat in humans and other animals, as well as vegetable fat. They are also present in the blood to enable the bidirectional transference of adipose fat and blood glucose from the liver, and are a major component of human skin oils (Wikipedia). De novo biosynthesis of triglycerides is also known as the phosphatidic acid pathway, and it is mainly associated with the liver and adipose tissue. All membrane-localized enzymes are coloured dark green in the image. First, dihydroxyacetone phosphate (or glycerone phosphate) from glycolysis is used by the cytosolic enzyme glycerol-3-phosphate dehydrogenase [NAD(+)] to synthesize sn-glycerol 3-phosphate. Second, the mitochondrial outer membrane enzyme glycerol-3-phosphate acyltransferase esterifies an acyl-group to the sn-1 position of sn-glycerol 3-phosphate to form 1-acyl-sn-glycerol 3-phosphate (lysophosphatidic acid or LPA). The next three steps are localized to the endoplasmic reticulum membrane. The enzyme 1-acyl-sn-glycerol-3-phosphate acyltransferase converts LPA into phosphatidic acid (1,2-diacyl-sn-glycerol 3-phosphate) by esterifying an acyl-group to the sn-2 position of the glycerol backbone. Next, magnesium-dependent phosphatidate phosphatase catalyzes the conversion of phosphatidic acid into diacylglycerol. Last, the enzyme diacylglycerol O-acyltransferase synthesizes triacylglycerol from diacylglycerol and a fatty acyl-CoA.

Pathway: De Novo Triacylglycerol Biosynthesis TG(18:1(9Z)/20:4(5Z,8Z,11Z,14Z)/22:5(7Z,10Z,13Z,16Z,19Z)) (SMP0090581, PW091601)